CoA synthesis in Pseudomonas oleovorans MOIL14HWK12
Subsystem of AGORA 1.03 Pseudomonas oleovorans MOIL14HWK12, a genome-scale metabolic model of Pseudomonas oleovorans MOIL14HWK12. It holds 12 reactions and 12 genes.

reaction | equation | compartment | EC | gene rule | PMID
acyl-carrier protein synthase | apoprotein + Coenzyme A => acyl carrier protein + proton + adenosine 3,5-bismonophosphate(4-) | cytosol | 2.7.8.7 | g.206609.CDS.818 | -
ATP:Pantothenate 4-Phosphotransferase | ATP + pantetheine <=> ADP + proton + Pantetheine 4-phosphate | cytosol | - | g.206609.CDS.2730 | -
Phosphopantetheine Adenylyltransferase (Ec 2.7.7.3) | ATP + proton + Pantetheine 4-phosphate => Dephospho-CoA + Diphosphate | cytosol | - | g.206609.CDS.3931 | -
Dephospho Coenzyme A Kinase | ATP + Dephospho-CoA => ADP + Coenzyme A + proton | cytosol | 2.7.1.24 | g.206609.CDS.3518 | -
2 dehydropantoate formaldehyde lyase 3 methyl 2 oxobutanoate forming | 2-Dehydropantoate <=> 3-methyl-2-oxobutanoate + formaldehyde | cytosol | - | g.206609.CDS.3921 | -
3-methyl-2-oxobutanoate hydroxymethyltransferase | 3-methyl-2-oxobutanoate + Water + 5,10-Methylenetetrahydrofolate => 2-Dehydropantoate + 5,6,7,8-Tetrahydrofolate | cytosol | 2.1.2.11 | g.206609.CDS.1613 or g.206609.CDS.3921 | -
2 dehydropantoate 2 reductase | 2-Dehydropantoate + proton + Nicotinamide adenine dinucleotide phosphate - reduced <=> Nicotinamide adenine dinucleotide phosphate + (R)-Pantoate | cytosol | - | g.206609.CDS.1154 or (g.206609.CDS.561 or g.206609.CDS.3139) or (g.206609.CDS.561 or g.206609.CDS.3139) | -
pantothenate synthase | beta-alanine + ATP + (R)-Pantoate => AMP + proton + (R)-Pantothenate + Diphosphate | cytosol | 6.3.2.1 | g.206609.CDS.1496 | -
Pantothenate Kinase | ATP + (R)-Pantothenate => D-4-Phosphopantothenate + ADP + proton | cytosol | 2.7.1.33 | g.206609.CDS.4112 or g.206609.CDS.2730 or g.206609.CDS.2730 | -
Phosphopantothenate-Cysteine Ligase | D-4-Phosphopantothenate + ATP + L-cysteine => N-((R)-4-Phosphopantothenoyl)-L-cysteine + AMP + proton + Diphosphate | cytosol | 6.3.2, 6.3.2.5 | g.206609.CDS.2225 | -
Phosphopantothenoylcysteine Decarboxylase | N-((R)-4-Phosphopantothenoyl)-L-cysteine + proton => carbon dioxide + Pantetheine 4-phosphate | cytosol | 4.1.1.36 | g.206609.CDS.2225 and g.206609.CDS.2225 | -
(R)-4-Phosphopantothenate:L-Cysteine Ligase Ec:6.3.2.5 | D-4-Phosphopantothenate + CTP + L-cysteine => N-((R)-4-Phosphopantothenoyl)-L-cysteine + CMP + proton + Diphosphate | cytosol | - | g.206609.CDS.2225 | -